sulfur assimilation in Arabidopsis thaliana
Subsystem of Model Exported from COBRA Toolbox (emilpaulitz/PCM), a genome-scale metabolic model of Arabidopsis thaliana. It holds 3 reactions and 5 genes.

reaction | equation | compartment | EC | gene rule | PMID
APSR_h: APS reductase | 2 Glutathione + Adenosine 5-phosphosulfate → Adenosine 5-monophosphate + 2 H+, proton + Sulfite + Glutathione disulfide | chloroplast | 1.8.4.9 | LOC117843700 | -
ATPSL_h: ATP sulfurylase | Adenosine 5-triphosphate + Sulfate + H+, proton → Diphosphate, Pyrophosphate + Adenosine 5-phosphosulfate | chloroplast | 2.7.7.4 | LOC117840214 or LOC117862786 or lcl_NC_048269.1_prot_XP_034602202.1_135 | -
SO3R_h: SO3 reductase | 7 H+, proton + Sulfite + 6 Reduced ferredoxin → 3 H2O, water + 6 Oxidized ferredoxin + Hydrosulfide | chloroplast | 1.8.7.1 | LOC117848696 | -

Genes: LOC117843700, LOC117840214, LOC117862786, lcl_NC_048269.1_prot_XP_034602202.1_135, LOC117848696